One subsystem of C_beijerinckii_13821 (DriesClose/Validation-PaRMMoSaHN), a genome-scale metabolic model of an organism or community that the file does not name: 3 reactions and 3 genes.

- 2 H+ + NADH + beta-Alanine <-> H2O + NAD + 3-Aminopropanal in the cytosol. 3-aminopropanal:NAD+ oxidoreductase (EC 1.2.1.3, 1.1.1.70), encoded by EGBHEG_04120 or EGBHEG_26430 or EGBHEG_26450.
- H2O + NAD + 4-Aminobutanal -> 2 H+ + NADH + GABA in the cytosol. 4-aminobutanal:NAD+ 1-oxidoreductase (EC 1.2.1.3, 1.1.1.70), encoded by EGBHEG_04120 or EGBHEG_26430 or EGBHEG_26450.
- 2 H2O + NAD + 1-Pyrroline -> 2 H+ + NADH + GABA in the cytosol. 1-pyrroline dehydrogenase (EC 1.2.1.19, 1.5.1.35), encoded by EGBHEG_04120 or EGBHEG_26430 or EGBHEG_26450.

Genes: EGBHEG_04120, EGBHEG_26430, EGBHEG_26450

Subsystem: putrescine degradation V